Thiamine metabolism in Staphylococcus aureus subsp aureus 65 1322
Subsystem of AGORA2 Staphylococcus aureus subsp aureus 65 1322, a genome-scale metabolic model of Staphylococcus aureus subsp aureus 65 1322, version 2.01. It holds 9 reactions and 9 genes.

1. tRNA uracil 4-sulfurtransferase
   Adenylyl-[ThiS protein] + S-sulfanylcysteine-[IscS protein] + NADPH <-> AMP + HS-[IscS protein] + NADP+ + Thiocarboxy-[ThiS protein]  (cytosol)
   Genes: 585145.3.1977_21.peg

2. thiazole phosphate synthesis
   ATP + L-cysteine + 1-deoxy-D-xylulose 5-phosphate + L-tyrosine -> 4-Hydroxy-benzyl alcohol + 4-Methyl-5-(2-phosphoethyl)-thiazole + L-alanine + AMP + CO2 + H2O + H+ + Diphosphate  (cytosol)
   Genes: unknown genes and SABG_RS16675
   MetaNetX MNXR69971

3. thiamine-phosphate diphosphorylase, EC 2.5.1.3
   2-Methyl-4-amino-5-hydroxymethylpyrimidine diphosphate + 4-Methyl-5-(2-phosphoethyl)-thiazole + H+ -> Diphosphate + Thiamin monophosphate  (cytosol)
   Genes: SABG_RS19125
   MetaNetX MNXR55960

4. Thiamine-phosphate diphosphorylase
   2-Methyl-4-amino-5-hydroxymethylpyrimidine diphosphate + 4-Methyl-5-[2-(phosphonooxy)ethyl]-1,3-thiazole-2-carboxylate + 2 H+ <-> CO2 + Diphosphate + Thiamin monophosphate  (cytosol)
   Genes: 585145.3.2639_5.peg

5. Thiamin Pyrophosphokinase (Ec 2.7.6.2)
   ATP + Thiamin -> AMP + H+ + Thiamine diphosphate  (cytosol)
   Genes: SABG_RS14390
   KEGG R00619; MetaNetX MNXR104886

6. thiaminase, EC 3.5.99.2
   H2O + Thiamin -> 4-Amino-5-hydroxymethyl-2-methylpyrimidine + 4-Methyl-5-(2-hydroxyethyl)-thiazole + H+  (cytosol)
   Genes: SABG_RS19140
   MetaNetX MNXR5106

7. hydroxymethylpyrimidine kinase (ATP), EC 2.7.1.49
   4-Amino-5-hydroxymethyl-2-methylpyrimidine + ATP -> 4-Amino-2-methyl-5-phosphomethylpyrimidine + ADP + H+  (cytosol)
   Genes: SABG_RS19135
   MetaNetX MNXR2985

8. phosphomethylpyrimidine kinase, EC 2.7.4.7
   4-Amino-2-methyl-5-phosphomethylpyrimidine + ATP -> 2-Methyl-4-amino-5-hydroxymethylpyrimidine diphosphate + ADP  (cytosol)
   Genes: 585145.3.2641_18.peg
   MetaNetX MNXR69768

9. hydroxyethylthiazole kinase, EC 2.7.1.50
   4-Methyl-5-(2-hydroxyethyl)-thiazole + ATP -> 4-Methyl-5-(2-phosphoethyl)-thiazole + ADP + H+  (cytosol)
   Genes: SABG_RS19130
   MetaNetX MNXR2946